Ubiquinone and other terpenoid-quinone biosynthesis in Escherichia coli EC1845
Subsystem of AGORA2 Escherichia coli EC1845, a genome-scale metabolic model of Escherichia coli EC1845, version 2.01. It holds 28 reactions and 18 genes.

1. oxidoreductase, EC 1.14.13.-
   2-Octaprenyl-3-methyl-6-methoxy-1,4-benzoquinone + Nicotinamide adenine dinucleotide phosphate - reduced + O2 => Water + Nicotinamide adenine dinucleotide phosphate + 2-Octaprenyl-3-methyl-5-hydroxy-6-methoxy-1,4-benzoquinone  (cytosol)
   Genes: 1005540.3.693_16.peg

2. 3-demethylubiquinone-9 3-o-methyltransferase, EC 2.1.1.64
   S-Adenosyl-L-methionine + 2-Octaprenyl-3-methyl-5-hydroxy-6-methoxy-1,4-benzoquinone <=> S-Adenosyl-L-homocysteine + Ubiquinone-8  (cytosol)
   Genes: 1005540.3.2820_11.peg or 1005540.3.2820_11.peg

3. S-adenosylmethione,2-demthylmenaquinone methyltransferase (menaquinone 7)
   S-Adenosyl-L-homocysteine + Menaquinol 7 + Nicotinamide adenine dinucleotide phosphate => 2-Demethylmenaquinone 7 + S-Adenosyl-L-methionine + Nicotinamide adenine dinucleotide phosphate - reduced  (cytosol)

4. 1,4-dihydroxy-2-naphthoate polyprenyltransferase, EC 2.5.1.74
   2-Demethylmenaquinone 7 + Carbon dioxide + Nicotinamide adenine dinucleotide - reduced + Diphosphate => 1,4-Dihydroxy-2-naphthoate + all-trans-Heptaprenyl diphosphate + Nicotinamide adenine dinucleotide  (cytosol)

5. 1,4-dihydroxy-2-naphthoate octaprenyltransferase (EC 2.5.1.74)
   1,4-Dihydroxy-2-naphthoate + Phytyl diphosphate <=> Carbon dioxide + Demethylphylloquinone + proton + Diphosphate  (cytosol)
   Genes: WP_001308187.1

6. 1,4-dihydroxy-2-naphthoate octaprenyltransferase
   1,4-Dihydroxy-2-naphthoate + all-trans-Octaprenyl diphosphate => 2-Demethylmenaquinone 8 + Carbon dioxide + proton + Diphosphate  (cytosol)
   Genes: 1005540.3.4666.peg

7. S-adenosylmethione:2-demthylmenaquinone methyltransferase (menaquinone 8)
   2-Demethylmenaquinone 8 + S-Adenosyl-L-methionine <=> S-Adenosyl-L-homocysteine + proton + Menaquinone 8  (cytosol)
   Genes: 1005540.3.4559.peg

8. 1,4-dihydroxy-2-naphthoate octaprenyltransferase, EC 2.5.1.74
   1,4-Dihydroxy-2-naphthoate + proton + all-trans-Octaprenyl diphosphate => 2-Demethylmenaquinol 8 + Carbon dioxide + Diphosphate  (cytosol)
   Genes: WP_001308187.1

9. S-adenosylmethione:2-demthylmenaquinole methyltransferase (menaquinone 8), EC 2.1.1.163
   2-Demethylmenaquinol 8 + S-Adenosyl-L-methionine => S-Adenosyl-L-homocysteine + proton + Menaquinol 8  (cytosol)

10. 3-Dimethylubiquinonol 3-methyltransferase, EC 2.1.1.64
   2-Octaprenyl-3-methyl-5-hydroxy-6-methoxy-1,4-benzoquinol + S-Adenosyl-L-methionine => S-Adenosyl-L-homocysteine + proton + Ubiquinol-8  (cytosol)

11. 2-octaprenyl-6-hydroxyphenol methylase, EC 2.1.1.222, 2.1.1.64
   2-Octaprenyl-6-hydroxyphenol + S-Adenosyl-L-methionine => 2-Octaprenyl-6-methoxyphenol + S-Adenosyl-L-homocysteine + proton  (cytosol)
   Genes: 1005540.3.2820_11.peg or 1005540.3.2820_11.peg

12. 2-octaprenyl-6-methoxyphenol hydroxylase, EC 1.14.13.-
   2-Octaprenyl-6-methoxyphenol + O2 => 2-Octaprenyl-6-methoxy-1,4-benzoquinone + Water  (cytosol)
   Genes: 1005540.3.3562.peg

13. 2-octaprenyl-6-methoxyphenol hydroxylase (anaerobic), EC 1.14.13.-
   2-Octaprenyl-6-methoxyphenol + 2 ATP + 3 Water + Nicotinamide adenine dinucleotide => 2-Octaprenyl-6-methoxy-1,4-benzoquinol + 2 ADP + 3 proton + Nicotinamide adenine dinucleotide - reduced + 2 hydrogenphosphate  (cytosol)

14. 2-Octaprenyl-6-methoxy-benzoquinol methylase, EC 2.1.1.201
   2-Octaprenyl-6-methoxy-1,4-benzoquinol + S-Adenosyl-L-methionine => 2-Octaprenyl-3-methyl-6-methoxy- 1,4-benzoquinol + S-Adenosyl-L-homocysteine + proton  (cytosol)

15. 2-Octaprenyl-3-methyl-6-methoxy-1,4-benzoquinol hydroxylase (anaerobic), EC 1.14.13.-
   2-Octaprenyl-3-methyl-6-methoxy- 1,4-benzoquinol + 2 ATP + 3 Water + Nicotinamide adenine dinucleotide => 2-Octaprenyl-3-methyl-5-hydroxy-6-methoxy-1,4-benzoquinol + 2 ADP + 3 proton + Nicotinamide adenine dinucleotide - reduced + 2 hydrogenphosphate  (cytosol)

16. Chorismate pyruvate lyase, EC 4.1.3.40
   chorismate => 4-hydroxybenzoate + Pyruvate  (cytosol)
   Genes: 1005540.3.4776_1.peg

17. Hydroxybenzoate octaprenyltransferase, EC 2.5.1.39
   4-hydroxybenzoate + all-trans-Octaprenyl diphosphate => 3-Octaprenyl-4-hydroxybenzoate + Diphosphate  (cytosol)
   Genes: 1005540.3.4777_4.peg

18. Octaprenyl-hydroxybenzoate decarboxylase, EC 4.1.1.-
   3-Octaprenyl-4-hydroxybenzoate + proton => 2-Octaprenylphenol + Carbon dioxide  (cytosol)
   Genes: 1005540.3.4567_6.peg

19. 2-Octaprenylphenol hydroxylase (anaerobic)
   2-Octaprenylphenol + 2 ATP + 3 Water + Nicotinamide adenine dinucleotide => 2-Octaprenyl-6-hydroxyphenol + 2 ADP + 3 proton + Nicotinamide adenine dinucleotide - reduced + 2 hydrogenphosphate  (cytosol)

20. 2 succinyl 6 hydroxy 2 4 cyclohexadiene 1 carboxylate synthase, EC 4.2.99.20, 2.2.1.9
   2-Oxoglutarate + proton + Isochorismate <=> 2-Succinyl-6-hydroxy-2,4-cyclohexadiene-1-carboxylate + Carbon dioxide + Pyruvate  (cytosol)

21. O-succinylbenzoate-CoA synthase, EC 4.2.1.-
   2-Succinyl-6-hydroxy-2,4-cyclohexadiene-1-carboxylate => Water + o-Succinylbenzoate  (cytosol)
   Genes: 1005540.3.2853.peg

22. o-succinylbenzoate-CoA ligase, EC 6.2.1.26
   ATP + Coenzyme A + o-Succinylbenzoate => AMP + Diphosphate + O-Succinylbenzoyl-CoA  (cytosol)
   Genes: 1005540.3.2852.peg

23. 1,4-dihydroxy-2-naphthoyl-CoA synthase
   proton + O-Succinylbenzoyl-CoA => 1,4-Dihydroxy-2-naphthoyl-CoA + Water  (cytosol)
   Genes: ECEC1845_RS11230

24. 1,4-dihydroxy-2-naphthoyl-CoA hydrolase
   1,4-Dihydroxy-2-naphthoyl-CoA + Water => Coenzyme A + 1,4-Dihydroxy-2-naphthoate + proton  (cytosol)
   Genes: 1005540.3.2069.peg

25. naphthoate synthase, EC 4.1.3.36
   O-Succinylbenzoyl-CoA => Coenzyme A + 1,4-Dihydroxy-2-naphthoate  (cytosol)
   Genes: 1005540.3.2854.peg

26. isochorismate synthase, EC 5.4.99.6
   chorismate <=> Isochorismate  (cytosol)
   Genes: 1005540.3.618.peg or 1005540.3.2857.peg

27. 2-succinyl-5-enolpyruvyl-6-hydroxy-3-cyclohexene-1-carboxylic-acid synthase, EC 2.2.1.9
   2-Oxoglutarate + proton + Isochorismate => 2-Succinyl-5-enolpyruvyl-6-hydroxy-3-cyclohexene-1-carboxylate + Carbon dioxide  (cytosol)
   Genes: 1005540.3.2856.peg

28. 2-succinyl-6-hydroxy-2,4-cyclohexadiene-1-carboxylate synthase, EC 4.2.99.20
   2-Succinyl-5-enolpyruvyl-6-hydroxy-3-cyclohexene-1-carboxylate => 2-Succinyl-6-hydroxy-2,4-cyclohexadiene-1-carboxylate + Pyruvate  (cytosol)
   Genes: 1005540.3.2855.peg

Genes: 1005540.3.693_16.peg, 1005540.3.3562.peg, 1005540.3.4559.peg, 1005540.3.4776_1.peg, WP_001308187.1, 1005540.3.4666.peg, ECEC1845_RS11230, 1005540.3.2820_11.peg, 1005540.3.4777_4.peg, 1005540.3.618.peg, 1005540.3.2857.peg, 1005540.3.2069.peg, 1005540.3.2854.peg, 1005540.3.4567_6.peg, 1005540.3.2856.peg, 1005540.3.2855.peg, 1005540.3.2852.peg, 1005540.3.2853.peg